universal_model_io (krotlkpt/D_glgC_FBA), a genome-scale metabolic model of an organism or community that the file does not name: subsystems with one or two reactions
The model file names no subsystems; reactions are grouped by the subsystem or pathway that their identifiers have in BiGG, VMH, KEGG or MetaCyc, so a group may be only a fragment of its pathway.

IMP Biosynthesis
1. Phosphoribosylaminoimidazole carboxylase (AIRCr), EC 4.1.1.21
   5-amino-1-(5-phospho-D-ribosyl)imidazole + CO2 -> 5-amino-1-(5-phospho-D-ribosyl)imidazole-4-carboxylate + H+  (cytosol)

Proline Metabolism
1. L glutamate 5 semialdehyde dehydratase  reversible  mitochondrial (G5SADrm)
   L-Glutamate 5-semialdehyde -> 1-Pyrroline-5-carboxylate + H2O + H+  (mitochondrion)
2. D1 pyrroline 5 carboxylate dehydrogenase  mitochondrial (PYR5CDm), EC 1.5.1.12
   L-Glutamate 5-semialdehyde + H2O + Nicotinamide adenine dinucleotide phosphate -> L-Glutamate + 2 H+ + Nicotinamide adenine dinucleotide phosphate - reduced  (mitochondrion)

GlycolysisGluconeogenesis
1. Glucokinase (GLUK), EC 2.7.1.2
   ATP C10H12N5O13P3 + D-Glucose -> ADP C10H12N5O10P2 + Beta D glucose 6 phosphate C6H11O9P + H+  (cytosol)

--
1. HCO3 equilibrium reaction  nuclear (HCO3En), EC 4.2.1.1
   CO2 + H2O -> H+ + Bicarbonate  (nucleus)

Pyridoxine Metabolism
1. Pyridoxal oxidase (PYDXO), EC 1.4.3.5
   2 H2O + Ammonium + 0.5 O2 + Pyridoxal -> 2 Hydrogen peroxide + Pyridoxamine  (cytosol)

Pyruvate Met
1. Acylphosphatase (2) (ACYP_2), EC 3.6.1.7
   Acetyl phosphate + H2O -> Acetate + H+ + Phosphate  (cytosol)

Raffinose Metabolism
1. Raffinose hydrolyzing enzyme (RAFH), EC 3.2.1.26
   H2O + Raffinose C18H32O16 -> D-Fructose + Melibiose C12H22O11  (cytosol)

iron metabolism
1. Iron transporter (FEex)
   Iron [extracellular space] -> Iron [compartment p]
2. Iron transporter (FEpp)
   Iron [compartment p] -> Iron [cytosol]

Methionine Salvage
1. Enolase-phosphatase E1 (ENOPH), EC 3.1.3.77
   2,3-diketo-5-methylthio-1-phosphopentane + H2O -> 1,2-Dihydroxy-5-(methylthio)pent-1-en-3-one + Phosphate  (cytosol)
2. 1;2-dihydroxy-3-keto-5-methylthiopentene dioxygenase (ARD), EC 1.13.11.54
   1,2-Dihydroxy-5-(methylthio)pent-1-en-3-one + O2 -> 2-keto-4-methylthiobutyrate + Formate + 2 H+  (cytosol)

Nucleotide sugars metabolism
1. CDP-4-keto-6-deoxy-D-glucose-3-dehydrase (CDPGD)
   CDP-4-keto-6-deoxy-D-glucose + H+ + Nicotinamide adenine dinucleotide phosphate - reduced -> CDP-4-keto-3;6-dideoxy-D-glucose + H2O + Nicotinamide adenine dinucleotide phosphate  (cytosol)
2. UDPglucose 4-epimerase (UDG4EP)
   DTDPglucose -> Dtdp-galactose  (cytosol)

Phenylacetyl-CoA pathway
1. 1,2-Dihydroxy-1,2-dihydrophenylacetyl-CoA Hydratase/Isomerase/Ketothiolase complex (DHPACCOAHIT)
   1,2-Dihydroxy-1,2-dihydrophenylacetyl-CoA + Coenzyme A + 2 H2O -> (3S)-3-Hydroxyadipyl-CoA + Acetyl-CoA + Hydrogen + H+  (cytosol)
2. 3-hydroxyadipyl-CoA dehydrogenase (HADPCOADH)
   (3S)-3-Hydroxyadipyl-CoA -> Hydrogen + 3-Oxoadipyl-CoA  (cytosol)

Nicotinic acid pathway
1. MALMDA, EC 3.5.1.107
   H2O + Maleamate -> H+ + Maleate + Ammonia  (cytosol)

Gluconeogenesis
1. Pyruvate dehydrogenase (lipoamide) (PDHa), EC 1.2.4.1
   H+ + Lipoamide C8H15NOS2 + Pyruvate -> S-Acetyldihydrolipoamide + CO2  (cytosol)
2. Pyruvate dehydrogenase (dihydrolipoamide) reversible (PDHbr), EC 2.3.1.12, 2.3.1.168
   S-Acetyldihydrolipoamide + Coenzyme A -> Acetyl-CoA + Dihydrolipoamide C8H17NOS2  (cytosol)

Menaquinone Biosynthesis
1. DHNAOT2
   1,4-Dihydroxy-2-naphthoate + All-trans-Octaprenyl diphosphate -> 2-Demethylmenaquinone 6 + CO2 + H+ + Diphosphate  (cytosol)
2. AMMQT6
   2-Demethylmenaquinone 6 + S-Adenosyl-L-methionine -> S-Adenosyl-L-homocysteine + H+ + Menaquinone 6  (cytosol)

UTP/CTP de novo Synthesis
1. DHORD3, EC 1.3.3.1
   (S)-Dihydroorotate + Menaquinone 6 -> Menaquinol 6 + Orotate C5H3N2O4  (cytosol)

Glyoxylate Biosynthesis
1. PHCHGS
   L 1 Pyrroline 3 hydroxy 5 carboxylate C5H6NO3 + H2O + H+ -> L 4 Hydroxyglutamate semialdehyde C5H9NO4  (cytosol)

Porphyrin Metabolism
1. SHCHF3
   Iron(II) mycobactin T + Sirohydrochlorin -> 3 H+ + Mycobactin T + Siroheme C42H36FeN4O16  (cytosol)

Cofactor Metabolism
1. SHCHF2
   Fe2+ + Sirohydrochlorin 2 -> 2 H+ + Siroheme C42H36FeN4O16  (cytosol)
2. SHCHCS
   Isochorismate + Succinic semialdehyde -> 2-Succinyl-6-hydroxy-2,4-cyclohexadiene-1-carboxylate + Pyruvate  (cytosol)

Sugar Metabolism
1. MOTS
   Maltoheptaose -> Maltooligosyltrehalose  (cytosol)
2. MOTH
   H2O + Maltooligosyltrehalose -> Maltopentaose + Trehalose  (cytosol)

Urea cycle and metabolism of amino groups
1. 4-Aminobutyraldehyde:NAD+ oxidoreductase (4ABUTD), EC 1.2.1, 1.2.1.3
   4-Aminobutanal + H2O + Nicotinamide adenine dinucleotide phosphate -> 4-Aminobutanoate + 2 H+ + Nicotinamide adenine dinucleotide phosphate - reduced  (cytosol)
2. Alpha-Aminobutyryl histidine hydrolase (AABHH), EC 3.4.13.18, 3.4.13.20, 3.4.13.3
   4-Aminobutanoate + L-Histidine -> H2O + Homocarnosine  (cytosol)

Sulfur Cysteine and methionine metabolism
1. Ferredoxin-sulfite reductase (SULR_syn), EC 1.8.7.1
   6 Reduced ferredoxin + 8 H+ + Sulfite -> 6 Oxidized ferredoxin + 3 H2O + Hydrogen sulfide  (cytosol)

Pyrimidine Biosynthesis
1. Dihydoorotic acid dehydrogenase (quinone10) (DHORD9)
   (S)-Dihydroorotate [cytosol] + Ubiquinone-10 [mitochondrion] -> Orotate C5H3N2O4 [cytosol] + Ubiquinol-10 [mitochondrion]
2. Dihydoorotic acid dehydrogenase (DHORD_NAD), EC 1.3.1.14
   (S)-Dihydroorotate + Nicotinamide adenine dinucleotide -> Nicotinamide adenine dinucleotide - reduced + Orotate C5H3N2O4  (cytosol)

Tyr, Phe, Trp Biosynthesis
1. L-Phenylalanine,tetrahydrobiopterin:oxygen oxidoreductase (4-hydroxylating) (PHETHPTOX2)
   O2 + L-Phenylalanine + Tetrahydrobiopterin -> Tetrahydrobiopterin-4a-carbinolamine + L-Tyrosine  (cytosol)

Mannitol Metabolism
1. Mannitol dehydrogenase (fructose) (MNLDH2), EC 1.1.1.11, 1.1.1.67
   D-Mannitol + Nicotinamide adenine dinucleotide -> D-Fructose + H+ + Nicotinamide adenine dinucleotide - reduced  (cytosol)
2. Mannitol dehydrogenase (MNLDHr), EC 1.1.1.255
   D-Mannitol + Nicotinamide adenine dinucleotide -> H+ + D-Mannose + Nicotinamide adenine dinucleotide - reduced  (cytosol)

Glycolipid Synthesis
1. Thermotoga maritima glycolipid 1 formation (TM_GL1)
   Decanoyl-ACP (n-C10:0ACP) + Glycerol + 2 Palmitoyl-ACP (n-C16:0ACP) + 2 UDPglucose -> 3 Acyl carrier protein + Thermotoga maritima glycolipid 1 + 2 H+ + 2 UDP C9H11N2O12P2  (cytosol)
2. Thermotoga maritima glycolipid 2 formation (TM_GL2)
   Glycerol + 2 Palmitoyl-ACP (n-C16:0ACP) + 2 UDPglucose -> 2 Acyl carrier protein + Thermotoga maritima glycolipid 2 + 2 H+ + 2 UDP C9H11N2O12P2  (cytosol)

Nitrate Reduction Pathway
1. Nitrate reductase (ferredoxin) (NTRARf)
   Ferredoxin (reduced form 4:2) + 2 H+ + Nitrate -> Ferredoxin (oxidized form 4:2) + H2O + Nitrite  (cytosol)
2. Nitrite Reductase (hydroxylamine forming) (NTRIR5)
   2 Ferredoxin (reduced form 4:2) + 5 H+ + Nitrite -> 2 Ferredoxin (oxidized form 4:2) + H2O + Hydroxylamine  (cytosol)

NO3 transport
1. Nitrate transport, extracellular (NO3t)
   Nitrate [extracellular space] -> Nitrate [cytosol]

Alanine and aspartate metabolism;Glycine, serine and threonine metabolism
1. Aspartate aminotransferase, chloroplast (ASPATh), EC 2.6.1.1
   2-Oxoglutarate + L-Aspartate -> L-Glutamate + Oxaloacetate  (chloroplast)

Cysteine metabolism;Sulfur metabolism
1. Serine O-acetyltransferase (SAT), EC 2.3.1.30
   Acetyl-CoA + L-Serine -> O-Acetyl-L-serine + Coenzyme A  (chloroplast)
2. Serine O-acetyltransferase, mitochondria (SATm), EC 2.3.1.30
   Acetyl-CoA + L-Serine -> O-Acetyl-L-serine + Coenzyme A  (mitochondrion)

Glutamate metabolism;Glutathione metabolism
1. Glutamate---cysteine ligase (GCL), EC 6.3.2.2
   ATP C10H12N5O13P3 + L-Cysteine + L-Glutamate -> ADP C10H12N5O10P2 + Gamma-L-Glutamyl-L-cysteine + H+ + Phosphate  (chloroplast)
2. Glutathione synthase (GTHS_1), EC 6.3.2.3
   ATP C10H12N5O13P3 + Gamma-L-Glutamyl-L-cysteine + Glycine -> ADP C10H12N5O10P2 + Reduced glutathione + 2 H+ + Phosphate  (chloroplast)

Glutamate metabolism;Nitrogen metabolism;Arginine and proline metabolism
1. Glutamate dehydrogenase (GDH), EC 1.4.1.2, 1.4.1.3, 1.4.1.4
   L-Glutamate + H2O + Nicotinamide adenine dinucleotide -> 2-Oxoglutarate + H+ + Nicotinamide adenine dinucleotide - reduced + Ammonium  (chloroplast)
2. Glutamate dehydrogenase [NAD(P)+] (GDH_nadp), EC 1.4.1.13, 1.4.1.3, 1.4.1.4
   L-Glutamate + H2O + Nicotinamide adenine dinucleotide phosphate -> 2-Oxoglutarate + H+ + Nicotinamide adenine dinucleotide phosphate - reduced + Ammonium  (chloroplast)

Glycolysis / Gluconeogenesis;Alanine and aspartate metabolism;Glycine, serine and threonine metabolism
1. Dihydrolipoamide dehydrogenase (E3), chloroplast (PDHe3hr), EC 1.8.1, 1.8.1.4
   Dihydrolipoamide C8H17NOS2 + Nicotinamide adenine dinucleotide -> H+ + Lipoamide C8H15NOS2 + Nicotinamide adenine dinucleotide - reduced  (chloroplast)

Glycolysis / Gluconeogenesis;Pyruvate metabolism
1. Pyruvate decarboxylase, chloroplast (PDCh), EC 4.1.1.1
   2-(alpha-Hydroxyethyl)thiamine diphosphate -> Acetaldehyde + Thiamine diphosphate  (chloroplast)
2. Pyruvate decarboxylase (PDCm), EC 4.1.1.1
   2-(alpha-Hydroxyethyl)thiamine diphosphate -> Acetaldehyde + Thiamine diphosphate  (mitochondrion)

High-mannose type N-glycan biosynthesis
1. Mannosyl-oligosaccharide 1,2-alpha-mannosidase (asnglcnacglcnacman(man(manman)man)manmanman) (MM3)
   Asn(-b1)GlcNAc(4-b1)GlcNAc(4-b1)Man[(6-a1)Man[(6-a1)Man(2-a1)Man](3-a1)Man(2-a1)Man](3-a1)Man(2-a1)Man(2-a1)Man + H2O -> Asn(-b1)GlcNAc(4-b1)GlcNAc(4-b1)Man[(6-a1)Man[(6-a1)Man(2-a1)Man](3-a1)Man](3-a1)Man(2-a1)Man(2-a1)Man + D-Mannose  (cytosol)
2. GDP-mannose:glycolipid 1,6-alpha-D-mannosyltransferase (asnglcnacglcnacman(man(manman)man)man(man)manman) (GDPMT)
   Asn(-b1)GlcNAc(4-b1)GlcNAc(4-b1)Man[(6-a1)Man[(6-a1)Man(2-a1)Man](3-a1)Man](3-a1)Man(2-a1)Man(2-a1)Man + GDP-D-mannose -> Asn(-b1)GlcNAc(4-b1)GlcNAc(4-b1)Man[(6-a1)Man[(6-a1)Man(2-a1)Man](3-a1)Man](3-a1)Man[(6-a1)Man](2-a1)Man(2-a1)Man + GDP C10H12N5O11P2 + H+  (cytosol)

Methionine metabolism;Urea cycle and metabolism of amino groups
1. S-adenosylmethioninamine:putrescine 3-aminopropyltransferase, mitochondria (APAPTm), EC 2.5.1.16
   S-Adenosylmethioninamine + Putrescine -> 5-Methylthioadenosine + H+ + Spermidine  (mitochondrion)

TCA cycle;Carbon fixation;CO2 fixation
1. Malate dehydrogenase, flagellar (MDHf), EC 1.1.1.299, 1.1.1.37
   H+ + Nicotinamide adenine dinucleotide - reduced + Oxaloacetate -> L-Malate + Nicotinamide adenine dinucleotide  (flagellum)
2. Malate dehydrogenase, chloroplast (MDHh), EC 1.1.1.299, 1.1.1.37
   H+ + Nicotinamide adenine dinucleotide - reduced + Oxaloacetate -> L-Malate + Nicotinamide adenine dinucleotide  (chloroplast)

TCA cycle;Pyruvate metabolism;Carbon fixation
1. Phosphoenolpyruvate carboxykinase, mitochondria (PPCKm), EC 4.1.1.49
   ATP C10H12N5O13P3 + Oxaloacetate -> ADP C10H12N5O10P2 + CO2 + Phosphoenolpyruvate  (mitochondrion)

Urea degradation
1. Allophanate hydrolase, mitochondria (ALPHm), EC 3.5.1.54
   Allophanate C2H3N2O3 + H2O + 3 H+ -> 2 CO2 + 2 Ammonium  (mitochondrion)
2. Urea carboxylase (URCB), EC 6.3.4.6
   ATP C10H12N5O13P3 + Bicarbonate + Urea CH4N2O -> ADP C10H12N5O10P2 + Allophanate C2H3N2O3 + 2 H+ + Phosphate  (cytosol)

2PG transport
1. D Glycerate 2 phosphate transport inout via proton symport (2PGt6)
   D-Glycerate 2-phosphate [extracellular space] + H+ [extracellular space] -> D-Glycerate 2-phosphate [cytosol] + H+ [cytosol]

DGLU transport
1. D glutamate transport in via proton symport (GLU_Dt2)
   D-Glutamate [extracellular space] + H+ [extracellular space] -> D-Glutamate [cytosol] + H+ [cytosol]

ICIT transport
1. Isocitrate transport inout via proton symport (ICITt2)
   H+ [extracellular space] + Isocitrate [extracellular space] -> H+ [cytosol] + Isocitrate [cytosol]

'
1. Demand NADH (DM_nadh), EC 1.8.1.15
   Nicotinamide adenine dinucleotide - reduced -> H+ + Nicotinamide adenine dinucleotide  (cytosol)

Cplx Carb
1. UDP N acetylmuramoyl L alanyl D glutamate lysine synthetase alpha glutamate (UAAGLS1_1)
   ATP C10H12N5O13P3 + L-Lysine + UDP-N-acetylmuramoyl-L-alanyl-D-glutamate -> ADP C10H12N5O10P2 + 2 H+ + Phosphate + UDP-N-acetylmuramoyl-L-alanyl-D-glutamyl-L-lysine  (cytosol)

Metabolism of other amino acids: Glutathione metabolism
1. Glutathione-specific gamma-glutamylcyclotransferase (GGCLUT2)
   Reduced glutathione -> 5-Oxoproline + Cys Gly C5H10N2O3S  (cytosol)
2. Glutathione synthase (GTHS_h), EC 6.3.2.3
   ATP C10H12N5O13P3 + Gamma-L-Glutamyl-L-cysteine + Glycine -> ADP C10H12N5O10P2 + Reduced glutathione + H+ + Phosphate  (chloroplast)

Cofactor biosynthesis: Pantothenate and CoA biosynthesis
1. 4'-Phosphopantothenate:L-cysteine ligase (CTP) (PPNCL_m), EC 6.3.2.5
   D-4'-Phosphopantothenate + CTP C9H12N3O14P3 + L-Cysteine -> N-((R)-4-Phosphopantothenoyl)-L-cysteine + CMP C9H12N3O8P + H+ + Diphosphate  (mitochondrion)
2. D-pantoate:beta-alanine ligase (AMP-forming) (PANTS_m), EC 6.3.2.1
   Beta-Alanine + ATP C10H12N5O13P3 + (R)-Pantoate -> AMP C10H12N5O7P + H+ + (R)-Pantothenate + Diphosphate  (mitochondrion)

Amino acid metabolism: Phenylalanine metabolism
1. 4a-hydroxytetrahydrobiopterin dehydratase (HTHBDH_m)
   4a-Hydroxytetrahydrobiopterin -> 6,7-Dihydrobiopterin + H2O  (mitochondrion)

Amino acid metabolism: Asparagine metabolism
1. Asparagine-oxo-acid transaminase (AOATA_m)
   L-Asparagine + Pyruvate -> 2-Oxosuccinamate + L-Alanine  (mitochondrion)
2. Asparagine-oxo-acid transaminase (AOATA_h)
   L-Asparagine + Pyruvate -> 2-Oxosuccinamate + L-Alanine  (chloroplast)

Amino acid metabolism: Homocysteine biosynthesis
1. Cystathionine gamma-synthase (CGS_m)
   O Acetyl L homoserine C6H11NO4 + L-Cysteine -> Acetate + L-Cystathionine + H+  (mitochondrion)

Modeling: Biomass
1. Biomass equation for model testing (bof_c)
   0.215 Biomass: carbohydrates [cytosol] + 0.005 Biomass: DNA [cytosol] + 0.325 Biomass: membrane lipids [cytosol] + 0.023 Biomass: chlorophylls and pigments [chloroplast] + 0.343 Biomass: proteins and amino acids [cytosol] + 0.037 Biomass: RNA [cytosol] + 0.052 Biomass: Triacylglycerides [cytosol] -> Biomass: total [cytosol]

Cytochrome metabolism
1. Fatty Acid Omega-Hydroxylase (FAH3_1)
   Hexadecanoate (n-C16:0) + Nicotinamide adenine dinucleotide phosphate - reduced + O2 -> H2O + Nicotinamide adenine dinucleotide phosphate + Omega hydroxy hexadecanoate (n-C16:0)  (cytosol)

Squalene and cholesterol synthesis
1. Desmosterol Reductase (DSREDUCr)
   Desmosterol; 3beta-cholesta-5,24-dien-3-ol + H+ + Nicotinamide adenine dinucleotide phosphate - reduced -> Chsterol c + Nicotinamide adenine dinucleotide phosphate  (endoplasmic reticulum)

Carbon metabolism
1. MNXR26399 (COCO2)
   Carbon monoxide + 2 Oxidized ferredoxin + H2O -> CO2 + 2 Reduced ferredoxin + 2 H+  (cytosol)

Cofactor
1. Heme Degredation MhuD (MHUD1)
   H2O + O2 + Protoheme C34H30FeN4O4 -> Fe2+ + Mycobilin  (cytosol)

Degradation/Utilization/Assimilation
1. Epoxide hydrolysis (EPH)
   An epoxide + H2O -> Dihydroxyoctadecadienoate  (cytosol)

Cyanoamino acid metabolism
1. GGGTPP1
   N-Carbamoyl-beta-alanine + L-Glutamate + H+ -> Gamma-Glutamyl-beta-cyanoalanine  (cytosol)
2. GGGTPP2
   3-Aminopropiononitrile + L-Glutamate + H+ -> Gamma-Glutamyl-beta-aminopropiononitrile  (cytosol)

Fatty acid biosynthesis             (decanoic acid; c10:0)
1. DECACP
   Acetyl-ACP + 4 Malonyl-[acyl-carrier protein] + 8 Nicotinamide adenine dinucleotide phosphate - reduced -> 4 Acyl carrier protein + 4 CO2 + Decanoyl acyl carrier protein + 8 Nicotinamide adenine dinucleotide phosphate  (cytosol)

Fatty acid biosynthesis     (pentadecanoic acid; c15:0)
1. PENACP
   6 Malonyl-[acyl-carrier protein] + 12 Nicotinamide adenine dinucleotide phosphate - reduced + Propanoyl-ACP -> 6 Acyl carrier protein + 6 CO2 + 12 Nicotinamide adenine dinucleotide phosphate + Pentadecanoyl-ACP  (cytosol)

Fatty acid biosynthesis     (pentadecenoic acid; c15:1)
1. PENEACP
   6 Malonyl-[acyl-carrier protein] + 11 Nicotinamide adenine dinucleotide phosphate - reduced + Propanoyl-ACP -> 6 Acyl carrier protein + 6 CO2 + 11 Nicotinamide adenine dinucleotide phosphate + Pentadecenoyl-ACP  (cytosol)

Fatty acid biosynthesis      (hexadecanoic acid; c16:0)
1. HEXACP
   Acetyl-ACP + 7 Malonyl-[acyl-carrier protein] + 14 Nicotinamide adenine dinucleotide phosphate - reduced -> 7 Acyl carrier protein + 7 CO2 + Hexanoyl acyl carrier protein + 14 Nicotinamide adenine dinucleotide phosphate  (cytosol)

Fatty acid biosynthesis      (hexadecenoic acid; c16:1)
1. HEXEACP
   Acetyl-ACP + 7 Malonyl-[acyl-carrier protein] + 13 Nicotinamide adenine dinucleotide phosphate - reduced -> 7 Acyl carrier protein + 7 CO2 + Hexadecenoyl-ACP + 13 Nicotinamide adenine dinucleotide phosphate  (cytosol)

Fatty acid biosynthesis      (octadecanoic acid; c18:0)
1. OCTACP
   Acetyl-ACP + 8 Malonyl-[acyl-carrier protein] + 16 Nicotinamide adenine dinucleotide phosphate - reduced -> 8 Acyl carrier protein + 8 CO2 + 16 Nicotinamide adenine dinucleotide phosphate + Octanoyl acyl carrier protein  (cytosol)

Fatty acid biosynthesis      (octadecenoic acid; c18:1)
1. OCTEACP
   Acetyl-ACP + 8 Malonyl-[acyl-carrier protein] + 15 Nicotinamide adenine dinucleotide phosphate - reduced -> 8 Acyl carrier protein + 8 CO2 + 15 Nicotinamide adenine dinucleotide phosphate + Octadecenoyl-ACP  (cytosol)

Fatty acid biosynthesis     (nonadecenoic acid; c19:1)
1. NONEACP
   8 Malonyl-[acyl-carrier protein] + 15 Nicotinamide adenine dinucleotide phosphate - reduced + Propanoyl-ACP -> 8 Acyl carrier protein + 8 CO2 + 15 Nicotinamide adenine dinucleotide phosphate + Nonadecenoyl-ACP  (cytosol)

Fatty acid biosynthesis          (eicosanoic acid; c20:0)
1. EICACP
   Acetyl-ACP + 9 Malonyl-[acyl-carrier protein] + 18 Nicotinamide adenine dinucleotide phosphate - reduced -> 9 Acyl carrier protein + 9 CO2 + Eicosanoyl-ACP + 18 Nicotinamide adenine dinucleotide phosphate  (cytosol)

Fatty acid metabolism           (dodecanoic acid; c12:0)
1. DODECACID
   ATP C10H12N5O13P3 + 6 Coenzyme A + Dodecanoic acid + 5 Flavin adenine dinucleotide oxidized + 5 Nicotinamide adenine dinucleotide -> 6 Acetyl-CoA + AMP C10H12N5O7P + 5 Flavin adenine dinucleotide reduced + 5 Nicotinamide adenine dinucleotide - reduced + Diphosphate  (cytosol)

Fatty acid metabolism      (pentadecanoic acid; c15:0)
1. PENDECACID
   ATP C10H12N5O13P3 + 7 Coenzyme A + 6 Flavin adenine dinucleotide oxidized + 6 Nicotinamide adenine dinucleotide + Pentadecanoic acid -> 6 Acetyl-CoA + AMP C10H12N5O7P + 6 Flavin adenine dinucleotide reduced + 6 Nicotinamide adenine dinucleotide - reduced + Propanoyl-CoA + Diphosphate  (cytosol)

Fatty acid metabolism       (heptadecanoic acid; c17:0)
1. HEPDECACID
   ATP C10H12N5O13P3 + 8 Coenzyme A + 7 Flavin adenine dinucleotide oxidized + Heptadecanoic acid + 7 Nicotinamide adenine dinucleotide -> 7 Acetyl-CoA + AMP C10H12N5O7P + 7 Flavin adenine dinucleotide reduced + 7 Nicotinamide adenine dinucleotide - reduced + Propanoyl-CoA + Diphosphate  (cytosol)

Fatty acid metabolism       (heptadecenoic acid; c17:1)
1. HEPEDECACID
   ATP C10H12N5O13P3 + 8 Coenzyme A + 7 Flavin adenine dinucleotide oxidized + Heptadecenoic acid + 7 Nicotinamide adenine dinucleotide -> 7 Acetyl-CoA + AMP C10H12N5O7P + 7 Flavin adenine dinucleotide reduced + 7 Nicotinamide adenine dinucleotide - reduced + Propanoyl-CoA + Diphosphate  (cytosol)

Fatty acid metabolism        (octadecenoic acid; c18:1)
1. OCTEDECACID
   ATP C10H12N5O13P3 + 9 Coenzyme A + 8 Flavin adenine dinucleotide oxidized + 8 Nicotinamide adenine dinucleotide + Octadecenoic acid -> 9 Acetyl-CoA + AMP C10H12N5O7P + 8 Flavin adenine dinucleotide reduced + 8 Nicotinamide adenine dinucleotide - reduced + Diphosphate  (cytosol)

Caprolactam degradation
1. 3-hydroxyacyl-CoA dehydrogenase (HACOADm)
   3-Hydroxy-2-methylpropanoate + Nicotinamide adenine dinucleotide -> H+ + S Methylmalonate semialdehyde C4H5O3 + Nicotinamide adenine dinucleotide - reduced  (mitochondrion)

Streptomycin biosynthesis
1. Myo-Inositol-1-phosphate synthase (MI1PSB)
   Beta D glucose 6 phosphate C6H11O9P -> 1D-myo-Inositol 1-phosphate  (cytosol)

Diffusion
1. HCO3t
   Bicarbonate [extracellular space] -> Bicarbonate [cytosol]
2. ACEt
   Acetone [cytosol] -> Acetone [extracellular space]

Aromatic Compounds Degradation, Homogentisate pathway
1. L Phenylalanine tetrahydrobiopterinoxygen oxidoreductase  Tetrahydromonapterin (PHETHPTOX3)
   O2 + L-Phenylalanine + Tetrahydromonapterin -> Dihydromonapterin + H2O + L-Tyrosine  (cytosol)

Benzoate degradation
1. 3-oxoadipyl-CoA thiolase (3OXCOAT), EC 2.3.1.16, 2.3.1.174
   Coenzyme A + 3-Oxoadipyl-CoA -> Acetyl-CoA + Succinyl-CoA  (cytosol)

Asparagine metabolism
1. L asparaginase  extracellular (ASNNe), EC 3.5.1.1, 3.5.1.38, 3.5.5.4
   L-Asparagine + H2O -> L-Aspartate + Ammonium  (extracellular space)

Xylose Metabolism
1. Xylose reductase (XYLR), EC 1.1.1.21, 1.1.1.307
   H+ + Nicotinamide adenine dinucleotide phosphate - reduced + D-Xylose -> Nicotinamide adenine dinucleotide phosphate + Xylitol C5H12O5  (cytosol)

ARG transport
1. Arginine/ornithine antiporter (ARGORNt7)
   L-Arginine [extracellular space] + Ornithine [cytosol] -> L-Arginine [cytosol] + Ornithine [extracellular space]

ORN transport
1. Ornithine transport via ABC system (ORNabc), EC 3.6.3.21
   ATP C10H12N5O13P3 [cytosol] + H2O [cytosol] + Ornithine [extracellular space] -> ADP C10H12N5O10P2 [cytosol] + H+ [cytosol] + Ornithine [cytosol] + Phosphate [cytosol]

Translation
1. Pseudouridylate synthase (PSUDS)
   2 H+ + Alpha-D-Ribose 5-phosphate + Uracil -> H2O + Pseudouridine 5 phosphate C9H11N2O9P  (cytosol)

siderophore biosynthesis
1. Salicylate synthase (SALSYN), EC 4.2.99.21
   Isochorismate -> Pyruvate + Salicylate  (cytosol)

Homogentisate Pathway
1. L-Phenylalanine,tetrahydrobiopterin:oxygen oxidoreductase (4-hydroxylating) Phenylalanine, tyrosine and tryptophan biosynthesis EC:1.14.16.1 (PHETHPTOX), EC 1.14.16.4
   O2 + L-Phenylalanine + Tetrahydrobiopterin -> 6,7-Dihydrobiopterin + H2O + L-Tyrosine  (cytosol)

LPS Biosynthesis - adphep
1. RFAC HP (RFAC_HP)
   ADP-L-glycero-D-manno-heptose + ATP C10H12N5O13P3 -> ADP C10H12N5O10P2 + ADP-L-glycero-D-manno-heptose-7-phosphate + H+  (cytosol)

FUM transport
1. Succinate:fumarate antiporter (SUCFUMt)
   Fumarate [extracellular space] + Succinate [cytosol] -> Fumarate [cytosol] + Succinate [extracellular space]

Thiamin Biosynthesis
1. THZSN
   L-Cysteine + 1-deoxy-D-xylulose + L-Tyrosine -> 4-Hydroxy-benzyl alcohol + 4-Methyl-5-(2-hydroxyethyl)-thiazole + CO2 + H2O + H+ + Ammonium + Pyruvate  (cytosol)

CoA Biosynthesis
1. 4'-Phosphopantothenate:L-cysteine ligase (PPNCL3), EC 6.3.2, 6.3.2.5
   D-4'-Phosphopantothenate + ATP C10H12N5O13P3 + L-Cysteine -> N-((R)-4-Phosphopantothenoyl)-L-cysteine + AMP C10H12N5O7P + H+ + Diphosphate  (cytosol)
2. Pantothenate kinase (mitochondrial) (PNTKm), EC 2.7.1.33
   ATP C10H12N5O13P3 + (R)-Pantothenate -> D-4'-Phosphopantothenate + ADP C10H12N5O10P2 + H+  (mitochondrion)

Purine synthesis
1. Adenosine kinase (ADNK4)
   Adenosine + DGTP C10H12N5O13P3 -> AMP C10H12N5O7P + DGDP C10H12N5O10P2 + H+  (cytosol)
2. Adenosine kinase (ADNK3)
   Adenosine + GTP C10H12N5O14P3 -> AMP C10H12N5O7P + GDP C10H12N5O11P2 + H+  (cytosol)

SUCC transport
1. Succinate transport via ABC system (SUCCabc)
   ATP C10H12N5O13P3 [cytosol] + H2O [cytosol] + Succinate [extracellular space] -> ADP C10H12N5O10P2 [cytosol] + H+ [cytosol] + Phosphate [cytosol] + Succinate [cytosol]

queuosine biosynthesis
1. 7-carboxy-7-deazaguanine synthase (CDGS1)
   S-Adenosyl-L-methionine + 6-carboxy-5,6,7,8-tetrahydropterin + 2 Flavodoxin reduced + 2 H+ -> 7-deaza-7-carboxyguanine + 5'-Deoxyadenosine + 2 Flavodoxin semi oxidized + L-Methionine + Ammonium  (cytosol)

PHB byosynthesis
1. Acetoacetyl CoA reductase (AACOAR_syn), EC 1.1.1.36
   Acetoacetyl-CoA + H+ + Nicotinamide adenine dinucleotide phosphate - reduced -> (R)-3-Hydroxybutyryl-CoA + Nicotinamide adenine dinucleotide phosphate  (cytosol)
2. PHB synthetasa (PHBS_syn)
   (R)-3-Hydroxybutyryl-CoA + Growing PHB granule -> PHB granule + Coenzyme A  (cytosol)

cyanophycin metabolism
1. Cyanophycinase (CYPHYC)
   Cyanophycin (multi-Larginyl-poli [L--aspartic acid]) polimer (n+2) + 2 H2O -> L-Arginine + L-Aspartate + Cyanophycin (multi-Larginyl-poli [L--aspartic acid]) polimer (n)  (cytosol)
2. Cyanophycin sinthetase (CYPHYS)
   L-Arginine + L-Aspartate + 2 ATP C10H12N5O13P3 + Cyanophycin (multi-Larginyl-poli [L--aspartic acid]) polimer (n) -> 2 ADP C10H12N5O10P2 + Cyanophycin (multi-Larginyl-poli [L--aspartic acid]) polimer (n+2) + 2 H+ + 2 Phosphate  (cytosol)

Hydrogen production
1. Bidirectional [NiFe] Hydrogenase (H2ASE_syn), EC 1.12.1.3, 1.12.1.5
   H+ + Nicotinamide adenine dinucleotide phosphate - reduced -> Hydrogen + Nicotinamide adenine dinucleotide phosphate  (cytosol)

D-arg and D-orn metabolism
1. D-arginine oxidase, perixosomal (DARGOp), EC 1.4.3.3
   D-Arginine + H2O + O2 -> 2-Oxoarginine + Hydrogen peroxide + Ammonium  (peroxisome)
2. D-ornithine oxidase, perixosomal (DORNOp), EC 1.4.3.3
   H2O + O2 + D-Ornithine -> 5-Amino-2-oxopentanoate + Hydrogen peroxide + Ammonium  (peroxisome)

Stilbene, coumarine and lignin biosynthesis
1. 4-Coumarate:oxygen oxidoreductase (T4HCINNOX)
   2 Trans 4 Hydroxycinnamate C9H7O3 + O2 -> 2 3,4-Dihydroxy-trans-cinnamate  (cytosol)
2. Beta-D-Glucosyl-2-coumarinate glucohydrolase (BDG2HCGHD), EC 3.2.1.21
   Cis-beta-D-Glucosyl-2-hydroxycinnamate + H2O -> Cis-2-Hydroxy cinnamate + D-Glucose + H+  (cytosol)

tRNA Metabolism
1. Glutamyl-tRNA synthetase (Gln) (GLUTRS_Gln), EC 6.1.1.24
   ATP C10H12N5O13P3 + L-Glutamate + TRNA(Gln) -> AMP C10H12N5O7P + L-Glutamyl-tRNA(Gln) + Diphosphate  (cytosol)
2. Aspartyl-tRNA synthetase (Asn) (ASPTRS_Asn), EC 6.1.1, 6.1.1.12, 6.1.1.23
   L-Aspartate + ATP C10H12N5O13P3 + TRNA Asn C10H17O10PR2 -> AMP C10H12N5O7P + L-Aspartyl-tRNA(Asn) + Diphosphate  (cytosol)

Lipid Biosynthesis
1. Synthesis of 13,14-Dimethyloctacosanedioic acid (C30:0) (FASC300)
   Myristoyl-ACP (n-C14:0ACP) + Palmitoyl-ACP (n-C16:0ACP) -> Acyl carrier protein + 13,14-Dimethyloctacosanedioic acid ACP (C30:0 ACP)  (cytosol)
2. Synthesis of 15,16-Dimethyltriacontanedioic acid (C32:0) (FASC320)
   2 Palmitoyl-ACP (n-C16:0ACP) -> Acyl carrier protein + 15,16-Dimethyltriacontanedioic acid ACP (C32:0 ACP)  (cytosol)

Glycogen Metabolism
1. Glycogen hydrolysis by samylases (GLYCOe)
   Glycogen (n=1500 repeat units) (glc alpha 1,4/6 glc) + 1124 H2O -> 750 D-Glucose + 375 Maltose C12H22O11  (extracellular space)

Laminarine Metabolism
1. Laminaribiase (LMN2)
   H2O + Laminaribiose -> 2 D-Glucose  (cytosol)
2. Laminarinase (extracellular) (LMNe)
   14 H2O + Laminarin (n=30 repeat units, beta -1,3 glc) -> 15 Laminaribiose  (extracellular space)

SUC transport
1. Sucrose transport in via ABC transport (SUCRabc)
   ATP C10H12N5O13P3 [cytosol] + H2O [cytosol] + Sucrose C12H22O11 [extracellular space] -> ADP C10H12N5O10P2 [cytosol] + H+ [cytosol] + Phosphate [cytosol] + Sucrose C12H22O11 [cytosol]

Citrate cycle (TCA cycle)
1. Isocitrate dehydrogenase (NAD) (ICDHx), EC 1.1.1.286, 1.1.1.41
   Isocitrate + Nicotinamide adenine dinucleotide -> 2-Oxoglutarate + CO2 + Nicotinamide adenine dinucleotide - reduced  (cytosol)

Protein synthesis
1. Incorporation of asn-L residue into a protein (PS_asn__L_c)
   L-Asparagine -> Asn X Ser FSLASH Thr l + H2O  (cytosol)

Alanine and aspartate metabolism;Nitrogen metabolism
1. Asparaginase (ASPSE), EC 3.5.1.1, 3.5.1.38, 3.5.5.4
   L-Asparagine + H2O + H+ -> L-Aspartate + Ammonium  (peroxisome)

Carbon fixation;Pyruvate metabolism
1. Malate dehydrogenase (oxaloacetate decarboxylating) (NADP+) (MDHC_nadp_hr), EC 1.1.1.40
   L-Malate + Nicotinamide adenine dinucleotide phosphate -> CO2 + Nicotinamide adenine dinucleotide phosphate - reduced + Pyruvate  (chloroplast)

Glyoxylate metabolism;Pyruvate metabolism
1. Malate synthase, chloroplast (MALSh), EC 2.3.3.9
   Acetyl-CoA + Glyoxylate + H2O -> Coenzyme A + H+ + L-Malate  (chloroplast)
2. Malate synthase, mitochondrial (MALSm), EC 2.3.3.9
   Acetyl-CoA + Glyoxylate + H2O -> Coenzyme A + H+ + L-Malate  (mitochondrion)

Cofactor and Prosthetic Group Biosynthesis, Pantothenate and CoA Biosynthesis
1. ATP:pantetheine-4'-phosphate adenylyltransferase (APPAT), EC 2.7.7.3
   ATP C10H12N5O13P3 + 2 H+ + Pantetheine 4'-phosphate -> Dephospho-CoA + Diphosphate  (cytosol)

Pyruvate metabolism;CO2 fixation
1. Pyruvate synthase (PYRShi), EC 1.2.7.1, 1.2.7.11
   Coenzyme A + 2 Oxidized ferredoxin + 3 H+ + Pyruvate -> Acetyl-CoA + CO2 + 2 Reduced ferredoxin  (chloroplast)

TCA cycle;CO2 fixation
1. Isocitrate dehydrogenase (NADP+), reversible (ICDHhr), EC 1.1.1.42
   Isocitrate + Nicotinamide adenine dinucleotide phosphate -> 2-Oxoglutarate + CO2 + Nicotinamide adenine dinucleotide phosphate - reduced  (chloroplast)
2. Succinyl-CoA ligase (ADP-forming) (SUCLm), EC 6.2.1.5
   ATP C10H12N5O13P3 + Coenzyme A + H+ + Succinate -> ADP C10H12N5O10P2 + Phosphate + Succinyl-CoA  (mitochondrion)

TCA cycle;Oxidative phosphorylation
1. Succinate dehydrogenase (ubiquinone) (SUCDH_q8_m)
   Ubiquinone-8 + Succinate -> Fumarate + Ubiquinol-8  (mitochondrion)

3PG transport
1. 3 Phospho D glycerate transport inout via proton symport (3PGt6)
   3-Phospho-D-glycerate [extracellular space] + H+ [extracellular space] -> 3-Phospho-D-glycerate [cytosol] + H+ [cytosol]

Alternate Carbon, Butanediol Metabolism
1. Acetoin dehydrogenase (ACTD2)
   R Acetoin C4H8O2 + Coenzyme A + Nicotinamide adenine dinucleotide -> Acetaldehyde + Acetyl-CoA + H+ + Nicotinamide adenine dinucleotide - reduced  (cytosol)

AMINO ACID DERIVATIVE
1. Dimethylarginine Dimethylaminohydrolase (DMARG)
   Dimethylarginine + H2O -> L-Citrulline + Dimethylamine + H+  (cytosol)

Vitamin B2 metabolism
1. FAD diphosphatase (FADDPle), EC 3.6.1.18, 3.6.1.9
   Flavin adenine dinucleotide oxidized + H2O -> AMP C10H12N5O7P + FMN C17H19N4O9P + 2 H+  (extracellular space)

SPERMINE DEGRADATION
1. Spermine oxidase (SMOX)
   H2O + O2 + Spermine C10H30N4 -> Beta-Aminopropion aldehyde + Hydrogen peroxide + Spermidine  (cytosol)

Glycolysis/Gluconeogensis/Butanoate metabolism
1. Acetolactate synthase (step 1) (ACLSa)
   H+ + Pyruvate + Thiamine diphosphate -> 2-(alpha-Hydroxyethyl)thiamine diphosphate + CO2  (cytosol)

Pyruvate metabolism/TCA Reactions
1. Phosphoenolpyruvate carboxylase (PEPC)
   Bicarbonate + Phosphoenolpyruvate -> Oxaloacetate + Phosphate  (cytosol)

Amino acid metabolism: Homoserine biosynthesis
1. Homoserine dehydrogenase (HSDH_h), EC 1.1.1.3
   L-Aspartate 4-semialdehyde + H+ + Nicotinamide adenine dinucleotide - reduced -> L-Homoserine + Nicotinamide adenine dinucleotide  (chloroplast)

Pentose interconversions
1. Ribulokinase/ribulose-5-phosphate 3-epimerase (Xylulose-5P forming) (RBKRPE_h)
   ATP C10H12N5O13P3 + D-Ribulose -> ADP C10H12N5O10P2 + H+ + D-Xylulose 5-phosphate  (chloroplast)

Amino sugar metabolism
1. UDP-N-acetylglucosamine diphosphorylase (UAGDP_c), EC 2.7.7.23
   N-Acetyl-D-glucosamine 6-phosphate + H+ + UTP C9H11N2O15P3 -> Diphosphate + UDP-N-acetyl-D-glucosamine  (cytosol)

Amino acid metabolism: Histidine metabolism
1. Histidine degradation to glu l (HISD_c)
   3 H2O + L-Histidine -> Formamide + L-Glutamate + Ammonium  (cytosol)

Modeling: ATP maintenance
1. Non-growth associated ATP maintenance (ATPM_h), EC 3.6.1.15, 3.6.1.3, 3.6.1.5
   ATP C10H12N5O13P3 + H2O -> ADP C10H12N5O10P2 + H+ + Phosphate  (chloroplast)

Hippurate metabolism
1. Benzoyl Coenzyme A Formation (BZCOAFm)
   ATP C10H12N5O13P3 + Benzoate + Coenzyme A -> AMP C10H12N5O7P + Benzoyl Coenzyme A + Diphosphate  (mitochondrion)
2. Hippurate (Benzoylglycinate) Formation (BGLYFm)
   Benzoyl Coenzyme A + Glycine -> N-Benzoylglycine + Coenzyme A + H+  (mitochondrion)

Protein formation
1. PROTEIN BS (PROTEIN_BS)
   0.6 L-Alanine + 0.377 L-Arginine + 0.2881 L-Asparagine + 0.359 L-Aspartate + 0.145 L-Cysteine + 0.322 L-Glutamine + 0.386 L-Glutamate + 0.538 Glycine + 0.143 L-Histidine + 0.324 L-Isoleucine + 0.564 L-Leucine + 0.57 L-Lysine + 0.138 L-Methionine + 0.219 L-Phenylalanine + 0.313 L-Proline + 0.43 L-Serine + 0.386 L-Threonine + 0.044 L-Tryptophan + 0.182 L-Tyrosine + 0.416 L-Valine -> protein  (cytosol)

Arabinogalactan bioynthesis
1. ARABT
   Lipomannoside + Decaprenylphosphoryl-beta-D-arabinofuranose -> Lipoarabinomannan + (E,E,E,E,E,E,E,Z,Z) decaprenyl phosphate  (cytosol)

L-alpha-aminoadipic acid (L-AAA) biosynthesis
1. R00457 (LAT)
   2-Oxoglutarate + L-Lysine -> L 2 Aminoadipate 6 semialdehyde C6H11NO3 + L-Glutamate  (cytosol)

Cofactor and Prosthetic Group Biosynthesis, Terpenoid backbone biosynthesis
1. 2-C-methyl-D-erythritol 4-phosphate cytidylyltransferase (MEPCT_1)
   2-C-methyl-D-erythritol 4-phosphate + CTP C9H12N3O14P3 -> 4-(cytidine 5'-diphospho)-2-C-methyl-D-erythritol + Diphosphate  (cytosol)

D-Glutamine and D-glutamate metabolism
1. GMNA
   D glutamine -> D-Glutamate + Ammonium  (cytosol)

MAL transport
1. SUCMALt
   L-Malate [cytosol] + Succinate [extracellular space] -> L-Malate [extracellular space] + Succinate [cytosol]

Pyrimidine metabolism (De novo)
1. DHR_1
   N-Carbamoyl-L-aspartate -> (S)-Dihydroorotate + H2O + H+  (cytosol)

Fatty acid biosynthesis             (nonanoic acid; c9:0)
1. NONACP
   3 Malonyl-[acyl-carrier protein] + 6 Nicotinamide adenine dinucleotide phosphate - reduced + Propanoyl-ACP -> 3 Acyl carrier protein + 3 CO2 + 6 Nicotinamide adenine dinucleotide phosphate + Nonanoyl-ACP  (cytosol)

Fatty acid biosynthesis         (undecanoic acid; c11:0)
1. UNDACP
   4 Malonyl-[acyl-carrier protein] + 8 Nicotinamide adenine dinucleotide phosphate - reduced + Propanoyl-ACP -> 4 Acyl carrier protein + 4 CO2 + 8 Nicotinamide adenine dinucleotide phosphate + Undecanoyl-ACP  (cytosol)

Fatty acid biosynthesis         (dodecanoic acid; c12:0)
1. DODECACP
   Acetyl-ACP + 5 Malonyl-[acyl-carrier protein] + 10 Nicotinamide adenine dinucleotide phosphate - reduced -> 5 Acyl carrier protein + 5 CO2 + Dodecanoyl-[acp] + 10 Nicotinamide adenine dinucleotide phosphate  (cytosol)

Fatty acid biosynthesis           (tridecanoic acid; c13:0)
1. TRIACP
   5 Malonyl-[acyl-carrier protein] + 10 Nicotinamide adenine dinucleotide phosphate - reduced + Propanoyl-ACP -> 5 Acyl carrier protein + 5 CO2 + 10 Nicotinamide adenine dinucleotide phosphate + Tridecanoyl-ACP  (cytosol)

Fatty acid biosynthesis       (tetradecanoic acid; c14:0)
1. TETACP
   Acetyl-ACP + 6 Malonyl-[acyl-carrier protein] + 12 Nicotinamide adenine dinucleotide phosphate - reduced -> 6 Acyl carrier protein + 6 CO2 + 12 Nicotinamide adenine dinucleotide phosphate + Tetradecanoyl-ACP  (cytosol)

Fatty acid biosynthesis     (heptadecanoic acid; c17:0)
1. HEPACP
   7 Malonyl-[acyl-carrier protein] + 14 Nicotinamide adenine dinucleotide phosphate - reduced + Propanoyl-ACP -> 7 Acyl carrier protein + 7 CO2 + Heptadecanoyl-ACP + 14 Nicotinamide adenine dinucleotide phosphate  (cytosol)

Fatty acid biosynthesis     (heptadecenoic acid; c17:1)
1. HEPEACP
   7 Malonyl-[acyl-carrier protein] + 13 Nicotinamide adenine dinucleotide phosphate - reduced + Propanoyl-ACP -> 7 Acyl carrier protein + 7 CO2 + Heptadecenoyl-ACP + 13 Nicotinamide adenine dinucleotide phosphate  (cytosol)

Fatty acid biosynthesis     (nonadecanoic acid; c19:0)
1. NONAACP
   8 Malonyl-[acyl-carrier protein] + 16 Nicotinamide adenine dinucleotide phosphate - reduced + Propanoyl-ACP -> 8 Acyl carrier protein + 8 CO2 + 16 Nicotinamide adenine dinucleotide phosphate + Nonadecanoyl-ACP  (cytosol)

Fatty acid metabolism           (decanoic acid; c10:0)
1. DECACID
   ATP C10H12N5O13P3 + 5 Coenzyme A + Decanoic acid + 4 Flavin adenine dinucleotide oxidized + 4 Nicotinamide adenine dinucleotide -> 5 Acetyl-CoA + AMP C10H12N5O7P + 4 Flavin adenine dinucleotide reduced + 4 Nicotinamide adenine dinucleotide - reduced + Diphosphate  (cytosol)

Fatty acid metabolism        (tetradecanoic acid; c14:0)
1. TETDECACID
   ATP C10H12N5O13P3 + 7 Coenzyme A + 6 Flavin adenine dinucleotide oxidized + 6 Nicotinamide adenine dinucleotide + Tetradecanoic acid -> 7 Acetyl-CoA + AMP C10H12N5O7P + 6 Flavin adenine dinucleotide reduced + 6 Nicotinamide adenine dinucleotide - reduced + Diphosphate  (cytosol)

Fatty acid metabolism       (hexadecanoic acid; c16:0)
1. HEXDECACID
   ATP C10H12N5O13P3 + 8 Coenzyme A + 7 Flavin adenine dinucleotide oxidized + Hexadecanoic acid + 7 Nicotinamide adenine dinucleotide -> 8 Acetyl-CoA + AMP C10H12N5O7P + 7 Flavin adenine dinucleotide reduced + 7 Nicotinamide adenine dinucleotide - reduced + Diphosphate  (cytosol)

Fatty acid metabolism       (hexadecenoic acid; c16:1)
1. HEXEDECACID
   ATP C10H12N5O13P3 + 8 Coenzyme A + 7 Flavin adenine dinucleotide oxidized + Hexadecenoic acid + 7 Nicotinamide adenine dinucleotide -> 8 Acetyl-CoA + AMP C10H12N5O7P + 7 Flavin adenine dinucleotide reduced + 7 Nicotinamide adenine dinucleotide - reduced + Diphosphate  (cytosol)

Fatty acid metabolism        (octadecanoic acid; c18:0)
1. OCTDECACID
   ATP C10H12N5O13P3 + 9 Coenzyme A + 8 Flavin adenine dinucleotide oxidized + 8 Nicotinamide adenine dinucleotide + Octadecanoic acid -> 9 Acetyl-CoA + AMP C10H12N5O7P + 8 Flavin adenine dinucleotide reduced + 8 Nicotinamide adenine dinucleotide - reduced + Diphosphate  (cytosol)

Cofactor and Prosthetic Group Biosynthesis, Thiamine Metabolism
1. 4 hydroxy benzyl alcohol dehydrogenase (4HBADH)
   4-Hydroxy-benzyl alcohol + Nicotinamide adenine dinucleotide -> 4-Hydroxybenzaldehyde + H+ + Nicotinamide adenine dinucleotide - reduced  (cytosol)

Formaldehyde Metabolism
1. Formaldehyde dismutase (FALDM)
   2 Formaldehyde + H2O -> Formate + H+ + Methanol  (cytosol)